Cardiolipin Biosynthesis CL(12:0/16:0/a-25:0/a-25:0) (SMP0265168)

Organism: Mus musculus
Category: Metabolite Pathway / Metabolic

Description:
Cardiolipin (CL) is an important component of the inner mitochondrial membrane where it constitutes about 20% of the total lipid composition. It is essential for the optimal function of numerous enzymes that are involved in mitochondrial energy metabolism (Wikipedia). Cardiolipin biosynthesis occurs mainly in the mitochondria, but there also exists an alternative synthesis route for CDP-diacylglycerol that takes place in the endoplasmic reticulum. This second route may supplement this pathway. All membrane-localized enzymes are coloured dark green in the image. First, dihydroxyacetone phosphate (or glycerone phosphate) from glycolysis is used by the cytosolic enzyme glycerol-3-phosphate dehydrogenase [NAD(+)] to synthesize sn-glycerol 3-phosphate. Second, the mitochondrial outer membrane enzyme glycerol-3-phosphate acyltransferase esterifies an acyl-group to the sn-1 position of sn-glycerol 3-phosphate to form 1-acyl-sn-glycerol 3-phosphate (lysophosphatidic acid or LPA). Third, the enzyme 1-acyl-sn-glycerol-3-phosphate acyltransferase converts LPA into phosphatidic acid (PA or 1,2-diacyl-sn-glycerol 3-phosphate) by esterifying an acyl-group to the sn-2 position of the glycerol backbone. PA is then transferred to the inner mitochondrial membrane to continue cardiolipin synthesis. Fourth, magnesium-dependent phosphatidate cytidylyltransferase catalyzes the conversion of PA into CDP-diacylglycerol. Fifth, CDP-diacylglycerol--glycerol-3-phosphate 3-phosphatidyltransferase synthesizes phosphatidylglycerophosphate (PGP). Sixth, phosphatidylglycerophosphatase and protein-tyrosine phosphatase dephosphorylates PGP to form phosphatidylglycerol (PG). Last, cardiolipin synthase catalyzes the synthesis of cardiolipin by transferring a phosphatidyl group from a second CDP-diacylglycerol to PG. It requires a divalent metal cation cofactor.

Reactions among these elements:
1. Dihydroxyacetone phosphate + NADH => Glycerol 3-phosphate + NAD; enzyme: Glycerol-3-phosphate dehydrogenase [NAD(+)], cytoplasmic (Gpd1)
2. Lauroyl-CoA + Glycerol 3-phosphate => Coenzyme A + LysoPA(12:0/0:0); enzyme: Glycerol-3-phosphate acyltransferase (Gpam), glycerol-3-phosphate acyltransferase

Proteins:
Glycerol-3-phosphate dehydrogenase [NAD(+)], cytoplasmic (Gpd1, P13707); Glycerol-3-phosphate dehydrogenase [NAD(+)], cytoplasmic (Gpd1, Q5DTS5); 1-Acyl-sn-glycerol-3-phosphate acyltransferase epsilon (Agpat5, Q9D1E8); 1-acyl-sn-glycerol-3-phosphate acyltransferase epsilon (Agpat5, Q8CGN6); Phosphatidate cytidylyltransferase 2 (Cds2, Q99L43); Phosphatidate cytidylyltransferase 2 (Cds2, Q6NSU1); CDP-diacylglycerol--glycerol-3-phosphate 3-phosphatidyltransferase, mitochondrial (Pgs1, Q8BHF7); CDP-diacylglycerol--glycerol-3-phosphate 3-phosphatidyltransferase, mitochondrial (Pgs1, Q8R4R7); Phosphatidylglycerophosphatase and protein-tyrosine phosphatase 1 (Ptpmt1, Q66GT5); Phosphatidylglycerophosphatase and protein-tyrosine phosphatase 1 (Ptpmt1, Q9D622); Glycerol-3-phosphate acyltransferase; Cardiolipin synthase

Genes in the diagram:
Gpam, Crls1

Metabolites:
CDP-DG(12:0/16:0); CDP-DG(a-25:0/a-25:0); Coenzyme A; Cytidine monophosphate; Cytidine triphosphate; Dihydroxyacetone phosphate; Glycerol 3-phosphate; Hydrogen Ion; Lauroyl-CoA; LysoPA(12:0/0:0); NAD; NADH; PA(12:0/16:0); PG(16:0/16:0); PGP(12:0/16:0); Phosphate; Pyrophosphate; Water

References:
PMID 3027100, PMID 3755721, PMID 3015943, PMID 1721057, PMID 16682971, PMID 16141072